Thiamine metabolism in Clostridium asparagiforme DSM 15981
Subsystem of AGORA 1.03 Clostridium asparagiforme DSM 15981, a genome-scale metabolic model of Clostridium asparagiforme DSM 15981. It holds 5 reactions and 7 genes.

reaction | equation | compartment | EC | gene rule | PMID
hydroxyethylthiazole kinase | 4-Methyl-5-(2-hydroxyethyl)-thiazole + ATP -> 4-Methyl-5-(2-phosphoethyl)-thiazole + ADP + H+ | cytosol | 2.7.1.50 | 518636.5.peg.1287 | -
hydroxymethylpyrimidine kinase (ATP) | 4-Amino-5-hydroxymethyl-2-methylpyrimidine + ATP -> 4-Amino-2-methyl-5-phosphomethylpyrimidine + ADP + H+ | cytosol | 2.7.1.49 | 518636.5.peg.1289 | -
phosphomethylpyrimidine kinase | 4-Amino-2-methyl-5-phosphomethylpyrimidine + ATP -> 2-Methyl-4-amino-5-hydroxymethylpyrimidine diphosphate + ADP | cytosol | 2.7.4.7 | 518636.5.peg.1289 | -
thiazole phosphate synthesis | ATP + L-cysteine + 1-deoxy-D-xylulose 5-phosphate + L-tyrosine -> 4-Hydroxy-benzyl alcohol + 4-Methyl-5-(2-phosphoethyl)-thiazole + L-alanine + AMP + CO2 + H2O + H+ + Diphosphate | cytosol | - | 518636.5.peg.1590 or 518636.5.peg.1706 or 518636.5.peg.2192 or 518636.5.peg.3922 | -
Thiamin Pyrophosphokinase (Ec 2.7.6.2) | ATP + Thiamin -> AMP + H+ + Thiamine diphosphate | cytosol | 2.7.6.2 | 518636.5.peg.4461 | -